Streptomycin biosynthesis in Buchnera aphidicola str. APS (Acyrthosiphon pisum)
Subsystem of Buchnera aphidicola str. APS (Acyrthosiphon pisum) (ModelSEED/ProjectNotebooks), a genome-scale metabolic model of Buchnera aphidicola str. APS (Acyrthosiphon pisum). It holds 4 reactions and 2 genes.
The model file names no subsystems; reactions are grouped by the subsystem or pathway that their identifiers have in BiGG, VMH, KEGG or MetaCyc, so a group may be only a fragment of its pathway.

reaction | equation | compartment | EC | gene rule | PMID
rxn01675: dTTP:alpha-D-glucose-1-phosphate thymidylyltransferase | TTP + Glucose-1-phosphate <-> dTDPglucose + PPi | cytosol | 2.7.7.24 | GAP | -
rxn01997: dTDPglucose 4,6-hydro-lyase | dTDPglucose -> H2O + dTDP-4-oxo-6-deoxy-D-glucose | cytosol | 4.2.1.46 | INITIAL | -
rxn02000: dTDP-4-dehydro-6-deoxy-D-glucose 3,5-epimerase | dTDP-4-oxo-6-deoxy-D-glucose <-> dTDP-4-oxo-L-rhamnose | cytosol | 5.1.3.13 | INITIAL | -
rxn02003: dTDP-6-deoxy-L-mannose:NADP+ 4-oxidoreductase | dTDP-rhamnose + NADP <-> NADPH + H+ + dTDP-4-oxo-L-rhamnose | cytosol | 1.1.1.133 | INITIAL | -

Genes: INITIAL, GAP